Glutamate metabolism in Achromobacter xylosoxidans
Subsystem of Achromobacter xylosoxidans GCA_001299215.1 (cristalzucsd/Achromobacter_xylosoxidans), a genome-scale metabolic model of Achromobacter xylosoxidans. It holds 6 reactions and 12 genes.
The model file names no subsystems; reactions are grouped by the subsystem or pathway that their identifiers have in BiGG, VMH, KEGG or MetaCyc, so a group may be only a fragment of its pathway.

- H2O + L-Glutamine => Ammonium + L-Glutamate in the periplasm. Glutaminase (EC 6.3.5.2, 4.3.3.6, 6.3.5.5, 1.4.7.1, 6.3.5.4, 3.5.1.2, 6.3.4.2, 1.4.1.13, 3.5.1.38), encoded by (G_CUJ97767__46__1 and G_CUJ97760__46__1) or G_CUK09170__46__1 or G_CUK11326__46__1 or G_CUJ86361__46__1 or G_CUJ90680__46__1 or G_CUJ90672__46__1 or G_CUJ93900__46__1. Rhea 15892, 15889; KEGG R00256; MetaNetX MNXR100030.
- L-Glutamine + H2O => Ammonium + L-Glutamate in the cytoplasm. Glutaminase (EC 6.3.5.2, 4.3.3.6, 6.3.5.5, 1.4.7.1, 6.3.5.4, 3.5.1.2, 6.3.4.2, 1.4.1.13, 3.5.1.38), encoded by (G_CUJ97767__46__1 and G_CUJ97760__46__1) or G_CUK09170__46__1 or G_CUK11326__46__1 or G_CUJ86361__46__1 or G_CUJ90680__46__1 or G_CUJ90672__46__1 or G_CUJ93900__46__1. Rhea 15892, 15889; KEGG R00256; MetaNetX MNXR100030.
- H+ + L-Glutamate => 4-Aminobutanoate + CO2 in the cytoplasm. Glutamate Decarboxylase (EC 4.1.1.15), encoded by G_CUK10582__46__1. Rhea 17787, 17785; KEGG R00261; MetaNetX MNXR95942.
- NADP+ + L-Glutamate + H2O <=> 2-Oxoglutarate + H+ + Ammonium + NADPH in the cytoplasm. Glutamate dehydrogenase (NADP) (EC 1.4.1.13, 1.4.1.3, 1.4.1.4), encoded by G_CUK01116__46__1 or G_CUK03686__46__1 or (G_CUJ97767__46__1 and G_CUJ97760__46__1). Rhea 11613, 11614; KEGG R00248; MetaNetX MNXR100086.
- 2-Oxoglutarate + H+ + L-Glutamine + NADPH => NADP+ + 2 L-Glutamate in the cytoplasm. Glutamate synthase (NADPH) (EC 1.4.1.13), encoded by G_CUJ97767__46__1 and G_CUJ97760__46__1. Rhea 15503, 15501; KEGG R00114; MetaNetX MNXR100291.
- Ammonium + ATP + L-Glutamate => H+ + ADP + Phosphate + L-Glutamine in the cytoplasm. Glutamine synthetase (EC 6.3.1.2), encoded by G_CUK04846__46__1. Rhea 16172, 16171; KEGG R00253; MetaNetX MNXR100024.